tryptophan metabolism, fatty acid degradation in an organism or community that the file does not name
Subsystem of new_model_v2 (LewisLabUCSD/celegans_reconciliation), a genome-scale metabolic model of an organism or community that the file does not name. It holds 4 reactions and 11 genes.

reaction | equation | compartment | EC | gene rule | PMID
(S)-3-Hydroxybutanoyl-CoA hydro-lyase | H2O + Crotonoyl-CoA ⇌ (S)-3-Hydroxybutanoyl-CoA | mitochondrion | 4.2.1.17 | (Y105E8A.4) or (T05G5.6) or (F56B3.5) or (F43H9.1) or (ech-1) | -
(S)-3-Hydroxybutanoyl-CoA:NAD+ oxidoreductase | Nicotinamide adenine dinucleotide + (S)-3-Hydroxybutanoyl-CoA ⇌ Nicotinamide adenine dinucleotide - reduced + H+ + Acetoacetyl-CoA | mitochondrion | 1.1.1.35 | (F54C8.1) or (F01G10.3) or (B0272.3) | -
(S)-3-Hydroxybutanoyl-CoA hydro-lyase | H2O + Crotonoyl-CoA ⇌ (S)-3-Hydroxybutanoyl-CoA | cytosol | 4.2.1.17 | (Y105E8A.4) or (T08B2.7) or (T05G5.6) or (F56B3.5) or (F43H9.1) or (ech-1) | -
(S)-3-Hydroxybutanoyl-CoA:NAD+ oxidoreductase | Nicotinamide adenine dinucleotide + (S)-3-Hydroxybutanoyl-CoA ⇌ H+ + Nicotinamide adenine dinucleotide - reduced + Acetoacetyl-CoA | cytosol | 1.1.1.35 | (R09B5.6) or (F54C8.1) or (F01G10.3) or (F01G10.2) or (B0272.3) | -

Genes: F54C8.1, F01G10.3, B0272.3, R09B5.6, F01G10.2, Y105E8A.4, T05G5.6, F56B3.5, F43H9.1, ech-1, T08B2.7